Glycosphingolipid metabolism in Homo sapiens
Subsystem of blankName (saracardoso/Metabolic_Models), a genome-scale metabolic model of Homo sapiens. It holds 21 reactions and 78 genes.

1. MAR00787, EC 3.2.1.45
   glucosylceramide pool + H2O => ceramide pool + glucose  (lysosome)
   Genes: GBA1 or SAPCD1

2. MAR00794, EC 3.1.6.2
   dehydroepiandrosterone sulfate + H2O => dehydroepiandrosterone + H+ + sulfate  (cytosol)
   Genes: STS

3. MAR00797, EC 3.1.4.12
   H2O + SM pool => ceramide pool + H+ + phosphocholine  (lysosome)
   Genes: SMPD3 or SMPD2 or SMPD4 or SMPD1 or ENPP7 Closed in the default model.

4. MAR00808, EC 3.2.1.52
   globoside + H2O => globotriaosylceramide + N-acetylgalactosamine  (lysosome)
   Genes: HEXB or HEXD or HEXA

5. MAR00804, EC 3.2.1.52
   globotriaosylceramide + H2O => galactose + LacCer pool  (lysosome)
   Genes: HEXB or HEXD or HEXA

6. MAR00832, EC 3.2.1.23
   GM1 + H2O => galactose + GM2  (lysosome)
   Genes: LCT and GLB1L and GLB1 and TMPPE Closed in the default model.

7. MAR00835
   GM2 + GM2A => GM2A-GM2  (lysosome)
   Genes: GM2A

8. MAR00836, EC 3.2.1.52
   GM2A-GM2 + H2O => GM2A + GM3 + N-acetylgalactosamine  (lysosome)
   Genes: HEXB or HEXD or HEXA

9. MAR00826, EC 3.2.1.18
   GM3 + H2O => LacCer pool + N-acetylneuraminate  (lysosome)
   Genes: NEU2 or NEU3 or NEU4 or NEU1

10. MAR00914, EC 3.2.1.46
   H2O + psychosine => galactose + sphingosine  (lysosome)
   Genes: GALC
   Evidence: PMID 8281145 Closed in the default model.

11. MAR00919, EC 2.4.1.45
   ceramide pool + UDP-galactose => D-galactosyl-N-acylsphingosine + H+ + UDP  (cytosol)
   Genes: UGT8
   Evidence: PMID 9125199, 423891, 423891, 423891, 9125199, 9125199 Closed in the default model.

12. MAR00924, EC 2.4.1.-
   D-galactosyl-N-acylsphingosine + UDP-galactose => digalactosylceramide + H+ + UDP  (cytosol)
   Genes: GLT8D1 or B4GALT7 or PIGV or PIGB or POMGNT1 or B4GALT1 or UGGT2 or GALNTL5 or GALNT7 or B4GALT2 or A4GNT or B4GALT6 or PIGZ or GLT8D2 or B4GALT4 or GCNT7 or STT3A or UGGT1 or B4GALNT3 or PIGM or OGT or GBGT1 or B3GNT7 or B4GALT5 or B4GALT3 or B3GALT2 or B3GALNT2 or POGLUT1 or STT3B or B4GALNT2 or MGAT5B or B3GNT2 or B3GALT1 or FUT9 or POFUT3 or QTGAL or B3GNT4 or B3GNT5 or B3GNT8 or B3GNT3 or FUT7 or B4GALNT4 or B3GALT5 or B3GLCT or ALG1L1P or FUT4 or POFUT4 or B3GNT6 or GLT6D1 or MGAT4D or B3GNT9 or ALG1L2
   Evidence: PMID 7930586, 7930586, 7930586

13. MAR00920, EC 2.4.1.45
   ceramide pool + UDP-galactose => D-galactosyl-N-acylsphingosine + H+ + UDP  (Golgi apparatus)
   Genes: UGT8
   Evidence: PMID 9125199, 423891, 423891, 423891, 9125199, 9125199 Closed in the default model.

14. MAR00925, EC 2.4.1.-
   D-galactosyl-N-acylsphingosine + UDP-galactose => digalactosylceramide + H+ + UDP  (Golgi apparatus)
   Genes: GLT8D1 or B4GALT7 or PIGV or PIGB or POMGNT1 or B4GALT1 or UGGT2 or GALNTL5 or GALNT7 or B4GALT2 or A4GNT or B4GALT6 or PIGZ or GLT8D2 or B4GALT4 or GCNT7 or STT3A or UGGT1 or B4GALNT3 or PIGM or OGT or GBGT1 or B3GNT7 or B4GALT5 or B4GALT3 or B3GALT2 or B3GALNT2 or POGLUT1 or STT3B or B4GALNT2 or MGAT5B or B3GNT2 or B3GALT1 or FUT9 or POFUT3 or QTGAL or B3GNT4 or B3GNT5 or B3GNT8 or B3GNT3 or FUT7 or B4GALNT4 or B3GALT5 or B3GLCT or ALG1L1P or FUT4 or POFUT4 or B3GNT6 or GLT6D1 or MGAT4D or B3GNT9 or ALG1L2
   Evidence: PMID 7930586, 7930586, 7930586 Closed in the default model.

15. MAR00921, EC 2.4.1.45
   ceramide pool + UDP-galactose => D-galactosyl-N-acylsphingosine + H+ + UDP  (endoplasmic reticulum)
   Genes: UGT8
   Evidence: PMID 9125199, 423891, 423891, 423891, 9125199, 9125199 Closed in the default model.

16. MAR00926, EC 2.4.1.-
   glucosylceramide pool + UDP-galactose => H+ + LacCer pool + UDP  (cytosol)
   Genes: GLT8D1 or B4GALT7 or PIGV or PIGB or POMGNT1 or B4GALT1 or UGGT2 or GALNTL5 or GALNT7 or B4GALT2 or A4GNT or B4GALT6 or PIGZ or GLT8D2 or B4GALT4 or GCNT7 or STT3A or UGGT1 or B4GALNT3 or PIGM or OGT or GBGT1 or B3GNT7 or B4GALT5 or B4GALT3 or B3GALT2 or B3GALNT2 or POGLUT1 or STT3B or B4GALNT2 or MGAT5B or B3GNT2 or B3GALT1 or FUT9 or POFUT3 or QTGAL or B3GNT4 or B3GNT5 or B3GNT8 or B3GNT3 or FUT7 or B4GALNT4 or B3GALT5 or B3GLCT or ALG1L1P or FUT4 or POFUT4 or B3GNT6 or GLT6D1 or MGAT4D or B3GNT9 or ALG1L2
   Evidence: PMID 11172001, 11172001, 11172001 Closed in the default model.

17. N-Acylsphingosine Galactosyltransferase (MAR03248), EC 2.4.1.47
   UDP-galactose + ceramide pool => H+ + UDP + D-galactosyl-N-acylsphingosine  (extracellular)
   Evidence: PMID 423891, 9125199 Closed in the default model.

18. N-Acylsphingosine Galactosyltransferase (MAR03249), EC 2.4.1.47
   UDP-galactose + ceramide pool => H+ + UDP + D-galactosyl-N-acylsphingosine  (nucleus)
   Evidence: PMID 423891, 9125199 Closed in the default model.

19. MAR00790, EC 3.1.6.8
   H2O + sulfatide => D-galactosyl-N-acylsphingosine + H+ + sulfate  (lysosome)
   Genes: ARSD or ARSA or ARSL Closed in the default model.

20. MAR00792, EC 2.8.2.11
   D-galactosyl-N-acylsphingosine + PAPS => H+ + PAP + sulfatide  (lysosome)
   Genes: GAL3ST1 Closed in the default model.

21. MAR00793, EC 3.2.1.46
   D-galactosyl-N-acylsphingosine + H2O => ceramide pool + glucose  (lysosome)
   Genes: GALC Closed in the default model.